Zea_mays_SEED_model (dengxiao01/model_contorl): Purine metabolism
Organism: Zea mays
46 reactions and 41 genes.
The model file names no subsystems; reactions are grouped by the subsystem or pathway that their identifiers have in BiGG, VMH, KEGG or MetaCyc, so a group may be only a fragment of its pathway.

1. ATP:AMP phosphotransferase (rxn00097_c0), EC 2.7.4.3
   ATP + AMP + H+ <=> 2 ADP  (cytosol_0)
   Genes: LOC100194305 or LOC100280768 or LOC100384174 or LOC103645778 or LOC100502254

2. ATP:AMP phosphotransferase (rxn00097_d0), EC 2.7.4.3
   ATP + AMP + H+ <=> 2 ADP  (stroma_0)
   Genes: LOC100194305 or LOC100280768 or LOC100384174 or LOC103645778 or LOC100502254

3. ATP:AMP phosphotransferase (rxn00097_m0), EC 2.7.4.3
   ATP + AMP + H+ <=> 2 ADP  (mitochondria_0)
   Genes: LOC100194305 or LOC100280768 or LOC100384174 or LOC103645778 or LOC100502254

4. ATP:AMP phosphotransferase (rxn00097_n0), EC 2.7.4.3
   ATP + AMP + H+ <=> 2 ADP  (nucleus_0)
   Genes: LOC100194305 or LOC100280768 or LOC100384174 or LOC103645778 or LOC100502254

5. Urea amidohydrolase (rxn00101_c0), EC 3.5.1.5
   H2O + 2 H+ + Urea => CO2 + 2 NH3  (cytosol_0)
   Genes: LOC100277946

6. ATP:adenosine 5'-phosphotransferase (rxn00134_c0), EC 2.7.1.20, 2.7.1.74
   ATP + Adenosine => ADP + AMP + H+  (cytosol_0)
   Genes: LOC541999 or LOC103653801 or LOC103646212

7. ATP GDP phosphotransferase (rxn00237_c0), EC 2.7.4.6
   ATP + GDP <=> ADP + GTP  (cytosol_0)
   Genes: LOC100283790 or LOC100283855 or LOC100381602 or LOC100283650

8. ATP GDP phosphotransferase d0 (rxn00237_d0), EC 2.7.4.6
   ATP + GDP <=> ADP + GTP  (stroma_0)
   Genes: LOC100283790 or LOC100283855 or LOC100381602 or LOC100283650

9. ATP GDP phosphotransferase m0 (rxn00237_m0), EC 2.7.4.6
   ATP + GDP <=> ADP + GTP  (mitochondria_0)
   Genes: LOC100283790 or LOC100283855 or LOC100381602 or LOC100283650

10. ATP GDP phosphotransferase n0 (rxn00237_n0), EC 2.7.4.6
   ATP + GDP <=> ADP + GTP  (nucleus_0)
   Genes: LOC100283790 or LOC100283855 or LOC100381602 or LOC100283650

11. ATP GDP phosphotransferase x0 (rxn00237_x0), EC 2.7.4.6
   ATP + GDP <=> ADP + GTP  (peroxisome_0)
   Genes: LOC100283790 or LOC100283855 or LOC100381602 or LOC100283650

12. 5 phosphoribosylamine diphosphate phospho alpha D ribosyltransferase glutamate amidating d0 (rxn00790_d0), EC 2.4.2.14
   H2O + L-Glutamine + PRPP => PPi + L-Glutamate + H+ + 5-Phosphoribosylamine  (stroma_0)
   Genes: LOC103635621 or AC188838.3_FGT005 or LOC100281060

13. 5-Phospho-D-ribosylamine:glycine ligase (ADP-forming) (rxn02895_d0), EC 6.3.4.13
   ATP + Glycine + 5-Phosphoribosylamine => ADP + Phosphate + H+ + GAR  (stroma_0)
   Genes: LOC100383422

14. 10 Formyltetrahydrofolate 5 phosphoribosylglycinamide formyltransferase d0 (rxn03004_d0), EC 2.1.2.2
   10-Formyltetrahydrofolate + GAR => H+ + Tetrahydrofolate + N-Formyl-GAR  (stroma_0)
   Genes: unknown gene

15. 5 Phosphoribosylformylglycinamide L glutamine amido ligase ADP forming d0 (rxn03084_d0), EC 6.3.5.3
   H2O + ATP + L-Glutamine + N-Formyl-GAR => ADP + Phosphate + L-Glutamate + H+ + 5'-Phosphoribosylformylglycinamidine  (stroma_0)
   Genes: LOC100192064 or LOC100192064

16. 2 Formamido N1 5 phosphoribosylacetamidine cyclo ligase ADP forming d0 (rxn02937_d0), EC 6.3.3.1
   ATP + 5'-Phosphoribosylformylglycinamidine => ADP + Phosphate + H+ + AIR  (stroma_0)
   Genes: LOC100502295

17. 1-(5-Phospho-D-ribosyl)-5-amino-4-imidazolecarboxylate carboxy-lyase (rxn02938_d0), EC 4.1.1.21
   H+ + 5'-Phosphoribosyl-4-carboxy-5-aminoimidazole <=> CO2 + AIR  (stroma_0)
   Genes: LOC100501865 or (GRMZM2G036123_T01 or LOC100501865)

18. IMP 1,2-hydrolase (decyclizing) (rxn00832_d0), EC 2.1.2.3, 3.5.4.10
   H2O + IMP <=> FAICAR  (stroma_0)
   Genes: LOC103641146 or LOC103645947

19. IMP:NAD+ oxidoreductase (rxn00834_c0), EC 1.1.1.205
   H2O + NAD + IMP <=> NADH + H+ + XMP  (cytosol_0)
   Genes: LOC103644011 or LOC100501392

20. Xanthosine-5'-phosphate:L-glutamine amido-ligase (AMP-forming) (rxn00917_c0), EC 6.3.5.2
   H2O + ATP + L-Glutamine + XMP => PPi + AMP + L-Glutamate + 3 H+ + GMP  (cytosol_0)
   Genes: LOC100383569

21. ATP GMP phosphotransferase (rxn00239_c0), EC 2.7.4.8
   ATP + H+ + GMP <=> ADP + GDP  (cytosol_0)
   Genes: LOC100284281

22. IMP:L-aspartate ligase (GDP-forming) (rxn00838_d0), EC 6.3.4.4
   GTP + L-Aspartate + IMP => Phosphate + GDP + 2 H+ + Adenylosuccinate  (stroma_0)
   Genes: LOC542334 or LOC100193051

23. N6 1 2 dicarboxyethylAMP AMP lyase fumarate forming d0 (rxn00800_d0), EC 4.3.2.2
   Adenylosuccinate <=> AMP + Fumarate  (stroma_0)
   Genes: LOC100217081 or LOC100193777

24. 1 5 Phosphoribosyl 5 amino 4 N succinocarboxamide imidazole AMP lyase d0 (rxn03136_d0), EC 4.3.2.2
   SAICAR <=> H+ + Fumarate + AICAR  (stroma_0)
   Genes: LOC100217081 or LOC100193777

25. 10 Formyltetrahydrofolate 5 phosphoribosyl 5 amino 4 imidazolecarboxamide formyltransferase d0 (rxn03137_d0), EC 2.1.2.3
   10-Formyltetrahydrofolate + AICAR => Tetrahydrofolate + FAICAR  (stroma_0)
   Genes: LOC103641146 or LOC103645947

26. ATP dADP phosphotransferase (rxn00839_c0), EC 2.7.4.6
   ATP + dADP <=> ADP + dATP  (cytosol_0)
   Genes: LOC100283790 or LOC100283855 or LOC100381602 or LOC100283650

27. ATP dADP phosphotransferase d0 (rxn00839_d0), EC 2.7.4.6
   ATP + dADP <=> ADP + dATP  (stroma_0)
   Genes: LOC100283790 or LOC100283855 or LOC100381602 or LOC100283650

28. ATP dADP phosphotransferase m0 (rxn00839_m0), EC 2.7.4.6
   ATP + dADP <=> ADP + dATP  (mitochondria_0)
   Genes: LOC100283790 or LOC100283855 or LOC100381602 or LOC100283650

29. ATP dADP phosphotransferase n0 (rxn00839_n0), EC 2.7.4.6
   ATP + dADP <=> ADP + dATP  (nucleus_0)
   Genes: LOC100283790 or LOC100283855 or LOC100381602 or LOC100283650

30. ATP dADP phosphotransferase x0 (rxn00839_x0), EC 2.7.4.6
   ATP + dADP <=> ADP + dATP  (peroxisome_0)
   Genes: LOC100283790 or LOC100283855 or LOC100381602 or LOC100283650

31. ATP dGDP phosphotransferase (rxn01353_c0), EC 2.7.4.6
   ATP + dGDP <=> ADP + dGTP  (cytosol_0)
   Genes: LOC100283790 or LOC100283855 or LOC100381602 or LOC100283650

32. ATP dGDP phosphotransferase d0 (rxn01353_d0), EC 2.7.4.6
   ATP + dGDP <=> ADP + dGTP  (stroma_0)
   Genes: LOC100283790 or LOC100283855 or LOC100381602 or LOC100283650

33. ATP dGDP phosphotransferase m0 (rxn01353_m0), EC 2.7.4.6
   ATP + dGDP <=> ADP + dGTP  (mitochondria_0)
   Genes: LOC100283790 or LOC100283855 or LOC100381602 or LOC100283650

34. ATP dGDP phosphotransferase n0 (rxn01353_n0), EC 2.7.4.6
   ATP + dGDP <=> ADP + dGTP  (nucleus_0)
   Genes: LOC100283790 or LOC100283855 or LOC100381602 or LOC100283650

35. ATP dGDP phosphotransferase x0 (rxn01353_x0), EC 2.7.4.6
   ATP + dGDP <=> ADP + dGTP  (peroxisome_0)
   Genes: LOC100283790 or LOC100283855 or LOC100381602 or LOC100283650

36. 5 Phosphoribosylformylglycinamide L glutamine amido ligase ADP forming m0 (rxn03084_m0), EC 6.3.5.3
   H2O + ATP + L-Glutamine + N-Formyl-GAR => ADP + Phosphate + L-Glutamate + H+ + 5'-Phosphoribosylformylglycinamidine  (mitochondria_0)
   Genes: LOC100192064 or LOC100192064

37. 1 5 Phosphoribosyl 5 amino 4 carboxyimidazole L aspartate ligase ADP forming d0 (rxn03147_d0), EC 6.3.2.6
   ATP + L-Aspartate + 5'-Phosphoribosyl-4-carboxy-5-aminoimidazole => ADP + Phosphate + H+ + SAICAR  (stroma_0)
   Genes: LOC100282707

38. Guanosine ribohydrolase (rxn15229_c0), EC 3.2.2.1
   H2O + Guanosine <=> Guanine + beta-D-Ribofuranose  (cytosol_0)
   Genes: unknown gene

39. GMP diphosphate 5 phospho alpha D ribosyltransferase (rxn00915_c0), EC 2.4.2.22, 2.4.2.7, 2.4.2.8
   PRPP + Guanine => PPi + H+ + GMP  (cytosol_0)
   Genes: unknown gene

40. N ribosyladenine ribohydrolase (rxn37585_c0), EC 3.2.2.1, 3.2.2.7
   H2O + Adenosine <=> Adenine + beta-D-Ribofuranose  (cytosol_0)
   Genes: LOC542168 or LOC100274097

41. AMP diphosphate phospho D ribosyltransferase (rxn00139_c0), EC 2.4.2.7, 2.4.2.8
   PRPP + Adenine => PPi + AMP + H+  (cytosol_0)
   Genes: LOC100282568 or LOC100283282 or LOC100275070 or LOC100285146

42. sulfate adenylyltransferase (rxn27259_c0), EC 2.7.7.4
   ATP + Sulfate => PPi + APS  (cytosol_0)
   Genes: LOC100281036 or LOC103625889 or LOC103643994

43. ATP:adenylylsulfate 3'-phosphotransferase (rxn00361_c0), EC 2.7.1.25
   ATP + APS => ADP + 3-phosphoadenylylsulfate + H+  (cytosol_0)
   Genes: unknown gene

44. sulfate adenylyltransferase d0 (rxn27259_d0), EC 2.7.7.4
   ATP + Sulfate => PPi + APS  (stroma_0)
   Genes: LOC100281036 or LOC103625889 or LOC103643994

45. ATP:adenylylsulfate 3'-phosphotransferase (rxn00361_d0), EC 2.7.1.25
   ATP + APS => ADP + 3-phosphoadenylylsulfate + H+  (stroma_0)
   Genes: unknown gene

46. sulfate adenylyltransferase n0 (rxn27259_n0), EC 2.7.7.4
   ATP + Sulfate => PPi + APS  (nucleus_0)
   Genes: LOC100281036 or LOC103625889 or LOC103643994

Genes: LOC100194305, LOC100280768, LOC100384174, LOC103645778, LOC100502254, LOC100277946, LOC541999, LOC103653801, LOC103646212, LOC100282568, LOC100283282, LOC100275070, LOC100285146, LOC100283790, LOC100283855, LOC100381602, LOC100283650, LOC100284281, LOC103635621, AC188838.3_FGT005, LOC100281060, LOC100217081, LOC100193777, LOC103641146, LOC103645947, LOC103644011, LOC100501392, LOC542334, LOC100193051, LOC100383569, LOC100383422, LOC100502295, LOC100501865, GRMZM2G036123_T01, LOC100192064, LOC100282707, LOC100281036, LOC103625889, LOC103643994, LOC542168, LOC100274097